iMM904 (bheavner/yeast_models): Pantothenate and CoA Biosynthesis
Organism: Saccharomyces cerevisiae S288C
21 reactions and 14 genes.

reaction | equation | compartment | EC | gene rule | PMID
acyl carrier protein synthase mitochondrial | Coenzyme A + H2O => 2 H + Pantetheine 4 phosphate + Adenosine 3 5 bisphosphate | mitochondria | 3, 3.6.1.- | PPT2 [YPL148C] | -
panthetheine phosphate adenylyltransferase | ATP + H + Pantetheine 4 phosphate => Dephospho CoA + Diphosphate | mitochondria | 2.7.7.3 | - | -
dephospho CoA kinase mitochondrial | ATP + Dephospho CoA => ADP + Coenzyme A + H | mitochondria | 2.7.1.24 | - | -
adenosylmethionine 8 amino 7 oxononanoate transaminase | 8 Amino 7 oxononanoate + S Adenosyl L methionine <=> S Adenosyl 4 methylthio 2 oxobutanoate + 7 8 Diaminononanoate | cytosol | 2.6.1.62 | BIO3 [YNR058W] | -
dethiobiotin synthase | ATP + CO2 + 7 8 Diaminononanoate <=> ADP + Dethiobiotin + 3 H + Phosphate | cytosol | 6.3.3.3 | BIO4 [YNR057C] | -
biotin synthase | Dethiobiotin + Sulfur S <=> Biotin + 2 H | cytosol | 2.8.1.6 | BIO2 [YGR286C] | -
biotin acetyl CoA carboxylase ligase | ATP + Biotin + H => Biotinyl 5 AMP + Diphosphate | cytosol | 6.3.4.15 | BPL1 [YDL141W] | -
CoA hydrolase peroxisomal | Coenzyme A + H2O => 2 H + Pantetheine 4 phosphate + Adenosine 3 5 bisphosphate | peroxisome | 3, 3.6.1.- | PCD1 [YLR151C] | -
2 dehydropantoate 2 reductase mitochondrial | 2 Dehydropantoate + H + Nicotinamide adenine dinucleotide phosphate reduced => Nicotinamide adenine dinucleotide phosphate + R Pantoate | mitochondria | 1.1.1.169 | ILV5 [YLR355C] | -
3 methyl 2 oxobutanoate hydroxymethyltransferase | 3 Methyl 2 oxobutanoate + H2O + 5 10 Methylenetetrahydrofolate => 2 Dehydropantoate + 5 6 7 8 Tetrahydrofolate | cytosol | 2.1.2.11 | ECM31 [YBR176W] | -
2 dehydropantoate 2 reductase | 2 Dehydropantoate + H + Nicotinamide adenine dinucleotide phosphate reduced => Nicotinamide adenine dinucleotide phosphate + R Pantoate | cytosol | 1.1.1.169 | PAN5 [YHR063C] | -
pantothenate synthase | beta Alanine + ATP + R Pantoate => AMP + H + R Pantothenate + Diphosphate | cytosol | 6.3.2.1 | PAN6 [YIL145C] | -
pantothenate kinase | ATP + R Pantothenate => D 4 Phosphopantothenate + ADP + H | cytosol | 2.7.1.33 | CAB1 [YDR531W] | -
phosphopantothenate cysteine ligase | D 4 Phosphopantothenate + CTP + L Cysteine => N R 4 Phosphopantothenoyl L cysteine + CMP + H + Diphosphate | cytosol | 6.3.2.5 | - | -
phosphopantothenoylcysteine decarboxylase | N R 4 Phosphopantothenoyl L cysteine + H => CO2 + Pantetheine 4 phosphate | cytosol | 4.1.1.36 | - | -
pantetheine phosphate adenylyltransferase | ATP + H + Pantetheine 4 phosphate => Dephospho CoA + Diphosphate | cytosol | 2.7.7.3 | - | -
dephospho CoA kinase | ATP + Dephospho CoA => ADP + Coenzyme A + H | cytosol | 2.7.1.24 | - | -
poylamine oxidase | N1 Acetylspermine + H2O + O2 => N1 Acetylspermidine + 3 Aminopropanal + Hydrogen peroxide | cytosol | 1.5.3.11 | FMS1 [YMR020W] | -
polyamine oxidase | N1 Acetylspermidine + H2O + O2 => 3 Aminopropanal + N Acetylputrescine + Hydrogen peroxide | cytosol | 1.5.3.11 | FMS1 [YMR020W] | -
aldehyde dehydrogenase 3 aminopropanal NAD | 3 Aminopropanal + H2O + Nicotinamide adenine dinucleotide => beta Alanine + 2 H + Nicotinamide adenine dinucleotide reduced | cytosol | 1.2.1.39 | ALD2 [YMR170C] or ALD3 [YMR169C] | -
poylamine oxidase | H2O + O2 + Spermine => 3 Aminopropanal + Hydrogen peroxide + Spermidine | cytosol | 1.5.3.11 | FMS1 [YMR020W] | -

Genes: PPT2, ALD2, ALD3, BIO3, BPL1, BIO2, PCD1, BIO4, PAN5, ILV5, ECM31, PAN6, CAB1, FMS1